One subsystem of 29361.42 (emmamglass/ProbioticsAndWomensHealth), a genome-scale metabolic model of Faecalimonas nexilis: 14 reactions and 11 genes.
The model file names no subsystems; reactions are grouped by the subsystem or pathway that their identifiers have in BiGG, VMH, KEGG or MetaCyc, so a group may be only a fragment of its pathway.
Gene identifiers with a prefix, such as rum:CK1_06990, appear to be sequence matches in KEGG and can belong to other species.

1. 5-Formyltetrahydrofolate Cyclo-Ligase, EC 6.3.3.2
   5-Formyltetrahydrofolate + ATP -> ADP + Phosphate + 5-10-Methenyltetrahydrofolate  (cytosol)
   Genes: rum:CK1_06990 or tur:AT726_08150

2. N2-Formyl-N1-(5-phospho-D-ribosyl)glycinamide formyltransferase, EC 2.1.2.2
   N-Formyl-GAR + 2 H+ + Tetrahydrofolate <-> 5-10-Methenyltetrahydrofolate + GAR + H2O  (cytosol)
   Genes: bhan:CGC63_12065

3. Methenyltetrahydrofolate Cyclohydrolase, EC 3.5.4.9
   H+ + 10-Formyltetrahydrofolate <-> H2O + 5-10-Methenyltetrahydrofolate  (cytosol)
   Genes: ere:EUBREC_1957

4. Methylenetetrahydrofolate Dehydrogenase (Nadp+), EC 1.5.1.5
   NADPH + 5-10-Methenyltetrahydrofolate <-> NADP + 5-10-Methylenetetrahydrofolate  (cytosol)
   Genes: ere:EUBREC_1957

5. 5-Methyltetrahydrofolate:Nad+ Oxidoreductase, EC 1.5.1.20
   NADH + H+ + 5-10-Methylenetetrahydrofolate <-> NAD + 5-Methyltetrahydrofolate  (cytosol)
   Genes: csci:HDCHBGLK_03099

6. 5,10-methylenetetrahydrofolate reductase (FADH)-(NADP), EC 1.5.1.20
   NADPH + H+ + 5-10-Methylenetetrahydrofolate <-> NADP + 5-Methyltetrahydrofolate  (cytosol)
   Genes: csci:HDCHBGLK_03099

7. 5,6,7,8-Tetrahydrofolate:Nadp+ Oxidoreductase, EC 1.5.1.3
   Folate + 2 NADPH + 2 H+ <-> 2 NADP + Tetrahydrofolate  (cytosol)
   Genes: rob:CK5_02970

8. 5,6,7,8-tetrahydrofolate:NADP+ oxidoreductase, EC 1.5.1.3
   NADP + Tetrahydrofolate <-> NADPH + H+ + Dihydrofolate  (cytosol)
   Genes: rob:CK5_02970

9. Dihydrofolate:NAD+ oxidoreductase, EC 1.5.1.3
   Dihydrofolate + NAD <-> NADH + H+ + Folate  (cytosol)
   Genes: rob:CK5_02970

10. 5,6,7,8-Tetrahydrofolate:NAD+ oxidoreductase, EC 1.5.1.3
   2 NAD + Tetrahydrofolate <-> 2 NADH + 2 H+ + Folate  (cytosol)
   Genes: rob:CK5_02970

11. Dihydrofolate:NADP+ oxidoreductase, EC 1.5.1.3
   NADP + Dihydrofolate <-> NADPH + H+ + Folate  (cytosol)
   Genes: rob:CK5_02970

12. 5,6,7,8-Tetrahydrofolate:NAD+ oxidoreductase, EC 1.5.1.3
   NADH + H+ + Dihydrofolate <-> NAD + Tetrahydrofolate  (cytosol)
   Genes: rob:CK5_02970

13. 10-Formyltetrahydrofolate:L-methionyl-tRNA N-formyltransferase, EC 2.1.2.9
   L-Methionyl-tRNA + 10-Formyltetrahydrofolate <-> N-Formylmethionyl-tRNA + H+ + Tetrahydrofolate  (cytosol)
   Genes: srg:XF24_00311 or eat:EAT1b_2867 or csci:HDCHBGLK_01843

14. Formate--Tetrahydrofolate Ligase, EC 6.3.4.3
   ATP + Formate + Tetrahydrofolate <-> ADP + Phosphate + 10-Formyltetrahydrofolate  (cytosol)
   Genes: asac:ATHSA_0965 or csci:HDCHBGLK_02942

Subsystem: One carbon pool by folate